AGORA 1.03 Peptoniphilus harei ACS-146-V-Sch2b: Ubiquinone and other terpenoid-quinone biosynthesis
Organism: Peptoniphilus harei ACS-146-V-Sch2b
5 reactions.

1. 2-octaprenyl-6-methoxyphenol hydroxylase (anaerobic) (OMPHHX3)
   2-Octaprenyl-6-methoxyphenol + 2 ATP + 3 H2O + NAD+ → 2-Octaprenyl-6-methoxy-1,4-benzoquinol + 2 ADP + 3 H+ + NADH + 2 phosphate  (cytosol)

2. 2-Octaprenyl-6-methoxy-benzoquinol methylase (OMBZLM), EC 2.1.1.201
   2-Octaprenyl-6-methoxy-1,4-benzoquinol + S-Adenosyl-L-methionine → 2-Octaprenyl-3-methyl-6-methoxy- 1,4-benzoquinol + S-Adenosyl-L-homocysteine + H+  (cytosol)

3. 2-Octaprenyl-3-methyl-6-methoxy-1,4-benzoquinol hydroxylase (anaerobic) (OMMBLHX3)
   2-Octaprenyl-3-methyl-6-methoxy- 1,4-benzoquinol + 2 ATP + 3 H2O + NAD+ → 2-Octaprenyl-3-methyl-5-hydroxy-6-methoxy-1,4-benzoquinol + 2 ADP + 3 H+ + NADH + 2 phosphate  (cytosol)

4. 3-Dimethylubiquinonol 3-methyltransferase (DMQMT), EC 2.1.1.64
   2-Octaprenyl-3-methyl-5-hydroxy-6-methoxy-1,4-benzoquinol + S-Adenosyl-L-methionine → S-Adenosyl-L-homocysteine + H+ + Ubiquinol-8  (cytosol)

5. 2-Octaprenylphenol hydroxylase (anaerobic) (OPHHX3)
   2-Octaprenylphenol + 2 ATP + 3 H2O + NAD+ → 2-Octaprenyl-6-hydroxyphenol + 2 ADP + 3 H+ + NADH + 2 phosphate  (cytosol)